Pathway: Acarbose and validamycin biosynthesis - Salmonella enterica subsp. enterica serovar Typhimurium var. 5- CFSAN001921
KEGG pathway setc00525
Organism: Salmonella enterica subsp. enterica serovar Typhimurium var. 5- CFSAN001921 (Prokaryotes > Bacteria > Enterobacteria > Salmonella)
The steps and any description are KEGG's general ones. This genome's genes are matched to them by orthology.
Class: Metabolism > Biosynthesis of other secondary metabolites

[Reactions]
- D-Glucose 1-phosphate => dTDP-glucose. dTTP + D-Glucose 1-phosphate <=> Diphosphate + dTDP-glucose (R02328, EC 2.7.7.24). Catalysed by glucose-1-phosphate thymidylyltransferase: CFSAN001921_06305.
- dTDP-glucose => dTDP-4-oxo-6-deoxy-D-glucose. dTDP-glucose <=> dTDP-4-oxo-6-deoxy-D-glucose + H2O (R06513, EC 4.2.1.46). Catalysed by dTDP-glucose 4,6-dehydratase: CFSAN001921_20820, CFSAN001921_06295.
